De Novo Triacylglycerol Biosynthesis TG(22:0/18:0/18:1(9Z)) (PW171081)

Organism: Rattus norvegicus
Category: Metabolic
Propagated by homology from PW020424

Summary:
A triglyceride (TG, triacylglycerol, TAG, or triacylglyceride) is an ester derived from glycerol and three fatty acids. Triglycerides are the main constituents of body fat in humans and other animals, as well as vegetable fat. They are also present in the blood to enable the bidirectional transference of adipose fat and blood glucose from the liver, and are a major component of human skin oils. (Wikipedia) De novo biosynthesis of triglycerides is also known as the phosphatidic acid pathway, and it is mainly associated with the liver and adipose tissue. All membrane-localized enzymes are coloured dark green in the image. First, dihydroxyacetone phosphate (or glycerone phosphate) from glycolysis is used by the cytosolic enzyme glycerol-3-phosphate dehydrogenase [NAD(+)] to synthesize sn-glycerol 3-phosphate. Second, the mitochondrial outer membrane enzyme glycerol-3-phosphate acyltransferase esterifies an acyl-group to the sn-1 position of sn-glycerol 3-phosphate to form 1-acyl-sn-glycerol 3-phosphate (lysophosphatidic acid or LPA). The next three steps are localized to the endoplasmic reticulum membrane. The enzyme 1-acyl-sn-glycerol-3-phosphate acyltransferase converts LPA into phosphatidic acid (1,2-diacyl-sn-glycerol 3-phosphate) by esterifying an acyl-group to the sn-2 position of the glycerol backbone. Next, magnesium-dependent phosphatidate phosphatase catalyzes the conversion of phosphatidic acid into diacylglycerol. Last, the enzyme diacylglycerol O-acyltransferase synthesizes triacylglycerol from diacylglycerol and a fatty acyl-CoA.

Reactions among these elements:
1. Dihydroxyacetone phosphate + NADH => Glycerol 3-phosphate + NAD; enzyme: Glycerol-3-phosphate dehydrogenase [NAD(+)], cytoplasmic
2. Docosanoyl-CoA + Glycerol 3-phosphate => Coenzyme A + LysoPA(22:0/0:0); enzyme: Glycerol-3-phosphate acyltransferase (Gpat2)
3. LysoPA(22:0/0:0) + Stearoyl-CoA => Coenzyme A + PA(22:0/18:0); enzyme: 1-Acyl-sn-glycerol-3-phosphate acyltransferase
4. PA(22:0/18:0) + Water => DG(22:0/18:0/0:0) + Phosphate; enzyme: Phosphatidate phosphatase
5. DG(22:0/18:0/0:0) + Oleoyl-CoA => TG(22:0/18:0/18:1(9Z)) + Coenzyme A; enzyme: Diacylglycerol O-acyltransferase

Proteins:
Glycerol-3-phosphate dehydrogenase [NAD(+)], cytoplasmic (Gpd1, Q5I0F4)

Metabolites:
Coenzyme A; DG(22:0/18:0/0:0); Dihydroxyacetone phosphate; Docosanoyl-CoA; Glycerol 3-phosphate; Hydrogen Ion; LysoPA(22:0/0:0); NAD; NADH; Oleoyl-CoA; PA(22:0/18:0); Phosphate; Stearoyl-CoA; TG(22:0/18:0/18:1(9Z)); Water